# Cardiolipin Biosynthesis CL(16:1(9Z)/16:1(9Z)/18:1(9Z)/18:3(9Z,12Z,15Z)) (SMP0083947, PW084965)

Organism: Caenorhabditis elegans
Category: Metabolite Pathway / Metabolic

## Description
Cardiolipin (CL) is an important component of the inner mitochondrial membrane where it constitutes about 20% of the total lipid composition. It is essential for the optimal function of numerous enzymes that are involved in mitochondrial energy metabolism (Wikipedia). Cardiolipin biosynthesis occurs mainly in the mitochondria, but there also exists an alternative synthesis route for CDP-diacylglycerol that takes place in the endoplasmic reticulum. This second route may supplement this pathway. All membrane-localized enzymes are coloured dark green in the image. First, dihydroxyacetone phosphate (or glycerone phosphate) from glycolysis is used by the cytosolic enzyme glycerol-3-phosphate dehydrogenase [NAD(+)] to synthesize sn-glycerol 3-phosphate. Second, the mitochondrial outer membrane enzyme glycerol-3-phosphate acyltransferase esterifies an acyl-group to the sn-1 position of sn-glycerol 3-phosphate to form 1-acyl-sn-glycerol 3-phosphate (lysophosphatidic acid or LPA). Third, the enzyme 1-acyl-sn-glycerol-3-phosphate acyltransferase converts LPA into phosphatidic acid (PA or 1,2-diacyl-sn-glycerol 3-phosphate) by esterifying an acyl-group to the sn-2 position of the glycerol backbone. PA is then transferred to the inner mitochondrial membrane to continue cardiolipin synthesis. Fourth, magnesium-dependent phosphatidate cytidylyltransferase catalyzes the conversion of PA into CDP-diacylglycerol. Fifth, CDP-diacylglycerol--glycerol-3-phosphate 3-phosphatidyltransferase synthesizes phosphatidylglycerophosphate (PGP). Sixth, phosphatidylglycerophosphatase and protein-tyrosine phosphatase dephosphorylates PGP to form phosphatidylglycerol (PG). Last, cardiolipin synthase catalyzes the synthesis of cardiolipin by transferring a phosphatidyl group from a second CDP-diacylglycerol to PG.

## Reactions
1. NADH + Dihydroxyacetone phosphate + Hydrogen Ion => NAD + Glycerol 3-phosphate; catalyst: Glycerol-3-phosphate dehydrogenase [NAD(+)], cytoplasmic (gpdh-2)
2. Palmitoleyl-CoA + Glycerol 3-phosphate => Coenzyme A + LPA(16:1(9Z)/0:0); catalyst: Probable glycerol-3-phosphate acyltransferase, mitochondrial (acl-6)
3. LPA(16:1(9Z)/0:0) + Palmitoleyl-CoA => Coenzyme A + PA(16:1(9Z)/16:1(9Z)); catalyst: Putative 1-acyl-sn-glycerol-3-phosphate acyltransferase acl-1 (acl-1)
4. Transport: PA(16:1(9Z)/16:1(9Z)) [Mitochondrial Outer Membrane] => PA(16:1(9Z)/16:1(9Z)) [Mitochondrial Inner Membrane]
5. Cytidine triphosphate + PA(16:1(9Z)/16:1(9Z)) => CDP-DG(16:1(9Z)/16:1(9Z)) + Pyrophosphate; catalyst: Phosphatidate cytidylyltransferase (cdgs-1); EC 2.7.7.41
6. CDP-DG(16:1(9Z)/16:1(9Z)) + Glycerol 3-phosphate => Cytidine monophosphate + PGP(16:1(9Z)/16:1(9Z)); catalyst: CDP-diacylglycerol--glycerol-3-phosphate 3-phosphatidyltransferase (pgs-1); EC 2.7.8.5
7. PGP(16:1(9Z)/16:1(9Z)) + Water => PG(16:1(9Z)/16:1(9Z)) + Phosphate; catalyst: Uncharacterized protein (F13D11.3)
8. CDP-DG(18:1(9Z)/18:3(9Z,12Z,15Z)) + PG(16:1(9Z)/16:1(9Z)) => Cytidine monophosphate + CL(16:1(9Z)/16:1(9Z)/18:1(9Z)/18:3(9Z,12Z,15Z)); catalyst: Probable cardiolipin synthase (CMP-forming) (crls-1)

## Linked pathways
Glycolysis via Dihydroxyacetone phosphate

## Proteins
Probable glycerol-3-phosphate dehydrogenase 2 (gpdh-2, P34517); Probable cardiolipin synthase (CMP-forming) (crls-1, O01916); Uncharacterized protein (F13D11.3, Q19388); CDP-diacylglycerol--glycerol-3-phosphate 3-phosphatidyltransferase (pgs-1, Q9BL79); Phosphatidate cytidylyltransferase (cdgs-1, P53439); Putative 1-acyl-sn-glycerol-3-phosphate acyltransferase acl-1 (acl-1, Q93841); Probable glycerol-3-phosphate acyltransferase, mitochondrial (acl-6, Q22949)

## Metabolites
CDP-DG(16:1(9Z)/16:1(9Z)); CDP-DG(18:1(9Z)/18:3(9Z,12Z,15Z)); CL(16:1(9Z)/16:1(9Z)/18:1(9Z)/18:3(9Z,12Z,15Z)); Coenzyme A; Cytidine monophosphate; Cytidine triphosphate; Dihydroxyacetone phosphate; Glycerol 3-phosphate; Hydrogen Ion; LPA(16:1(9Z)/0:0); NAD; NADH; PA(16:1(9Z)/16:1(9Z)); PG(16:1(9Z)/16:1(9Z)); PGP(16:1(9Z)/16:1(9Z)); Palmitoleyl-CoA; Phosphate; Pyrophosphate; Water

## References
PMID 22409430, PMID 28978773, PMID 26121959, PMID 7906398, PMID 9851916, PMID 24449268